One subsystem of AGORA2 Neisseria flavescens SK114, a genome-scale metabolic model of Neisseria flavescens SK114, version 2.01: 5 reactions and 6 genes.
Reactions are grouped by the subsystem they have in other AGORA2 strains.

reaction | equation | compartment | EC | gene rule | PMID
D-Fructose 1-Phosphate D-Glyceraldehyde-3-Phosphate-Lyase | D-Fructose 1-phosphate <-> Dihydroxyacetone phosphate + D-Glyceraldehyde | cytoplasm | 4.1.2.13 | g.2606.peg.1491 | -
Mannose-6-Phosphate Isomerase | D-Mannose 6-phosphate <-> D-Fructose 6-phosphate | cytoplasm | 5.3.1.8 | g.2606.peg.685 | -
UTP:D-Fructose-6-Phosphate 1-Phosphotransferase | D-Fructose 6-phosphate + UTP -> D-Fructose 1,6-bisphosphate + H+ + UDP | cytoplasm | - | g.2606.peg.311 | -
xylose isomerase | D-glucose <-> D-Fructose | cytoplasm | 5.3.1.5 | g.2606.peg.1639 or g.2606.peg.286 | -
Hexokinase (D-Fructose:ATP) | ATP + D-Fructose -> ADP + D-Fructose 6-phosphate + H+ | cytoplasm | 2.7.1.1, 2.7.1.4 | g.2606.peg.53 | -

Subsystem: Fructose and mannose metabolism